AGORA2 Enterococcus faecalis TX4244: Cholesterol metabolism
Organism: Enterococcus faecalis TX4244
4 reactions and 5 genes.

reaction | equation | compartment | EC | gene rule | PMID
DMATT: Dimethylallyltranstransferase | Dimethylallyl diphosphate + Isopentenyl diphosphate -> Geranyl diphosphate + Diphosphate | cytosol | 2.5.1.1 | HMPREF9497_RS08630 and unknown genes | -
GRTT: Geranyltranstransferase | Geranyl diphosphate + Isopentenyl diphosphate -> Farnesyl diphosphate + Diphosphate | cytosol | 2.5.1.10 | unknown genes and HMPREF9497_RS08630) or HMPREF9497_RS08630 | -
FRTT: Farnesyltranstransferase | Farnesyl diphosphate + Isopentenyl diphosphate -> 2-trans,6-trans,10-trans-geranylgeranyl diphosphate(3-) + Diphosphate | cytosol | 2.5.1.29 | (HMPREF9497_RS13370 or HMPREF9497_RS17550) or HMPREF9497_RS13365 | -
FT: Farnesyltranstransferase (Trans, Trans, Cis-Geranylgeranyl Diphosphate-Generating) | Farnesyl diphosphate + Isopentenyl diphosphate -> Diphosphate + trans,trans,cis-Geranylgeranyl diphosphate | cytosol | 2.5.1.- | HMPREF9497_RS05010 | -